Vitamin B6 metabolism in uncultured Ruminococcus sp ERR1022393
Subsystem of AGORA2 uncultured Ruminococcus sp ERR1022393, a genome-scale metabolic model of uncultured Ruminococcus sp ERR1022393, version 2.01. It holds 6 reactions and 7 genes.

1. O-Phospho-4-hydroxy-L-threonine:2-oxoglutarate aminotransferase (OHPBAT), EC 2.6.1.52
   L-glutamate + 2-Oxo-3-hydroxy-4-phosphobutanoate <=> 2-Oxoglutarate + O-Phospho-4-hydroxy-L-threonine  (cytosol)
   Genes: uncultured_Ruminococcus_sp_ERR1022393.RAST.CDS.2370 or uncultured_Ruminococcus_sp_ERR1022393.RAST.CDS.1577
   MetaNetX MNXR32039

2. 4-Hydroxy-L-threonine synthase (4HTHRS), EC 4.2.3.1
   H2O + O-Phospho-4-hydroxy-L-threonine => 4-Hydroxy-L-threonine + phosphate  (cytosol)
   Genes: uncultured_Ruminococcus_sp_ERR1022393.RAST.CDS.4186 or uncultured_Ruminococcus_sp_ERR1022393.RAST.CDS.1820
   MetaNetX MNXR239

3. Pyridoxamine Kinase (PYDAMK), EC 2.7.1.35
   ATP + Pyridoxamine => ADP + H+ + Pyridoxamine 5-phosphate  (cytosol)
   Genes: uncultured_Ruminococcus_sp_ERR1022393.RAST.CDS.2865 or uncultured_Ruminococcus_sp_ERR1022393.RAST.CDS.6005
   Rhea 25107; KEGG R02493; MetaNetX MNXR103357

4. Pyridoxine Kinase (PYDXNK), EC 2.7.1.35
   ATP + Pyridoxine => ADP + H+ + Pyridoxine 5-phosphate  (cytosol)
   Genes: uncultured_Ruminococcus_sp_ERR1022393.RAST.CDS.2865 or uncultured_Ruminococcus_sp_ERR1022393.RAST.CDS.6005
   Rhea 25111; KEGG R01909; MetaNetX MNXR103362

5. Pyridoxal Kinase (PYDXK), EC 2.7.1.35
   ATP + Pyridoxal => ADP + H+ + Pyridoxal 5-phosphate  (cytosol)
   Genes: uncultured_Ruminococcus_sp_ERR1022393.RAST.CDS.2865 or uncultured_Ruminococcus_sp_ERR1022393.RAST.CDS.6005
   Rhea 10227; KEGG R00174; MetaNetX MNXR103361

6. Pyridoxal 5-Phosphate Phosphatase (PYDXPP), EC 3.1.3.74
   H2O + Pyridoxal 5-phosphate => phosphate + Pyridoxal  (cytosol)
   Genes: uncultured_Ruminococcus_sp_ERR1022393.RAST.CDS.2312
   Rhea 20536; KEGG R00173; MetaNetX MNXR103368